A KEGG organism pathway
Organism: Bacillus anthracis CDC 684 (Prokaryotes > Bacteria > Bacilli > Bacillus)
Projected from a reference pathway through KEGG orthologs, so not all of it need apply to this organism.

Reactions
  D-Glucose 1-phosphate => dTDP-glucose. dTTP + D-Glucose 1-phosphate <=> Diphosphate + dTDP-glucose (R02328, EC 2.7.7.24). Catalysed by glucose-1-phosphate thymidylyltransferase: BAMEG_3362.
  dTDP-glucose => dTDP-4-oxo-6-deoxy-D-glucose. dTDP-glucose <=> dTDP-4-oxo-6-deoxy-D-glucose + H2O (R06513, EC 4.2.1.46). Catalysed by dTDP-glucose 4,6-dehydratase: rfbB (BAMEG_3360).

The pathway described above: Acarbose and validamycin biosynthesis - Bacillus anthracis CDC 684
KEGG pathway bah00525
Class: Metabolism > Biosynthesis of other secondary metabolites
